Lactobacillus manihotivorans DSM 13343 = JCM 12514 (Tjmoutinho/Lactobacillus): Propanoate metabolism
Organism: Lacticaseibacillus manihotivorans DSM 13343 = JCM 12514
8 reactions and 19 genes.
The model file names no subsystems; reactions are grouped by the subsystem or pathway that their identifiers have in BiGG, VMH, KEGG or MetaCyc, so a group may be only a fragment of its pathway.

reaction | equation | compartment | EC | gene rule | PMID
rxn00678_c: (S)-2-Methyl-3-oxopropanoyl-CoA:pyruvate carboxyltransferase | Pyruvate + D-methylmalonyl-CoA <-> Oxaloacetate + Propionyl-CoA | cytosol | 2.1.3.1 | 1423769_._3_._peg_._2245 | -
rxn00258_c: Malonyl-CoA:pyruvate carboxytransferase | Pyruvate + Malonyl-CoA <-> Acetyl-CoA + Oxaloacetate | cytosol | 2.1.3.1 | 1423769_._3_._peg_._2245 | -
rxn04794_c: propanoyl-CoA:formate C-propanoyltransferase | CoA + 2-Oxobutyrate <-> Formate + Propionyl-CoA | cytosol | 2.3.1.-, 2.3.1.54 | 1423769_._3_._peg_._4044 or 1423769_._3_._peg_._4045 or 1423769_._3_._peg_._4605 or 1423769_._3_._peg_._4606 | -
rxn00670_c: propanoyl-CoA:phosphate propanoyltransferase | Phosphate + Propionyl-CoA <-> CoA + Propionyl phosphate | cytosol | 2.3.1.-, 2.3.1.222, 2.3.1.8 | 1423769_._3_._peg_._3175 | -
rxn00985_c: ATP:propanoate phosphotransferase | ATP + Propionate <-> ADP + Propionyl phosphate | cytosol | 2.7.2.1, 2.7.2.15 | 1423769_._3_._peg_._1816 or 1423769_._3_._peg_._1817 or 1423769_._3_._peg_._1818 or 1423769_._3_._peg_._3231 | -
rxn00532_c: 3-oxopropanoate:NADP+ oxidoreductase (CoA-malonylating) | NADP + CoA + 3-Oxopropanoate <-> NADPH + H+ + Malonyl-CoA | cytosol | 1.2.1.-, 1.2.1.18, 1.2.1.75 | 1423769_._3_._peg_._3463 or 1423769_._3_._peg_._3464 | -
rxn01710_c: Propane-1,3-diol:NAD+ 1-oxidoreductase | NADH + H+ + Propanal <-> NAD + Optal | cytosol | 1.1.1.1, 1.1.1.202 | 1423769_._3_._peg_._3905 or 1423769_._3_._peg_._3906 or 1423769_._3_._peg_._3907 | -
rxn00741_c: 2-Hydroxybutyrate:NAD+ oxidoreductase | NAD + 2-Hydroxybutyrate <-> NADH + H+ + 2-Oxobutyrate | cytosol | 1.1.1.27 | 1423769_._3_._peg_._2187 or 1423769_._3_._peg_._2776 or 1423769_._3_._peg_._3022 or 1423769_._3_._peg_._3023 | -

Genes: 1423769_._3_._peg_._2245, 1423769_._3_._peg_._4044, 1423769_._3_._peg_._4045, 1423769_._3_._peg_._4605, 1423769_._3_._peg_._4606, 1423769_._3_._peg_._3463, 1423769_._3_._peg_._3464, 1423769_._3_._peg_._3175, 1423769_._3_._peg_._1816, 1423769_._3_._peg_._1817, 1423769_._3_._peg_._1818, 1423769_._3_._peg_._3231, 1423769_._3_._peg_._3905, 1423769_._3_._peg_._3906, 1423769_._3_._peg_._3907, 1423769_._3_._peg_._2187, 1423769_._3_._peg_._2776, 1423769_._3_._peg_._3022, 1423769_._3_._peg_._3023